iCTH669 (Wheaties91/ctherm_tsacch_coculture): Drug metabolism - other enzymes
Organism: an organism or community that the file does not name
3 reactions and 3 genes.
The model file names no subsystems; reactions are grouped by the subsystem or pathway that their identifiers have in BiGG, VMH, KEGG or MetaCyc, so a group may be only a fragment of its pathway.

1. 5-fluorouracil phosphoribosyltransferase (5FLURAPRT2), EC 2.7.1.48
   5 Fluorouridine c + ATP_c -> 5 Fluorouridine monophosphate c + ADP_c + H plus c  (cytosol)
   Genes: GenBank_TGS_domain__containing_protein_Clo1313_1891
   KEGG R08232

2. 6-thioinosine 5'-monophosphate:NAD oxidoreductase (6TINS5MPOR), EC 1.1.1.205
   6 Thioinosine 5 monophosphate c + H2O_c + NAD_c -> 6 Thioxanthine 5 monophosphate c + H plus c + NADH_c  (cytosol)
   Genes: GenBank_IMP_dehydrogenase_Clo1313_1542
   KEGG R08240

3. 6-thioxanthine 5'-monophosphate:L-glutamine amido-ligase (6TXAN5MPAML), EC 6.3.5.2
   6 Thioxanthine 5 monophosphate c + ATP_c + L Glutamine c + H2O_c -> 6 Thioguanosine monophosphate c + AMP_c + L Glutamate c + 2 H plus c + PPi_c  (cytosol)
   Genes: GenBank_GMP_synthase,_large_subunit_Clo1313_1846
   KEGG R08244

Genes: GenBank_TGS_domain__containing_protein_Clo1313_1891, GenBank_IMP_dehydrogenase_Clo1313_1542, GenBank_GMP_synthase,_large_subunit_Clo1313_1846